Starch and sucrose metabolism in Gordonibacter pamelaeae
Subsystem of Gordonibacter_pamelaeae_7_10_1_bT_DSM_19378 (opencobra/cobratoolbox), a genome-scale metabolic model of Gordonibacter pamelaeae. It holds 5 reactions and 2 genes.

reaction | equation | compartment | EC | gene rule | PMID
1,4-beta-D-Glucan glucohydrolase | H2O + cellobiose => 2 D-glucose | cytosol | 3.2.1.21, 3.2.1.74 | 657308.3.peg.2337 | -
beta-glucosidase (methyl-alpha-D-glucoside) | H2O + alpha-Methyl-D-glucoside <=> D-glucose + methanol | cytosol | - | 657308.3.peg.2337 | -
beta-glucosidase | H2O + beta-Methylglucoside <=> D-glucose + methanol | cytosol | - | 657308.3.peg.2337 | -
1,4-beta-D-Glucan glucohydrolase, reversible | H2O + cellobiose <=> 2 beta D-glucose | cytosol | - | 657308.3.peg.2337 | -
maltose O-acetyltransferase | Acetyl-CoA + Maltose <=> CoA + Acetyl-maltose | cytosol | 2.3.1.79 | 657308.3.peg.2022 | -